Glycerolipid metabolism in an organism that the file does not name (part 2 of 4)
Subsystem of OptFlux repository model iRC1080, a genome-scale metabolic model of an organism that the file does not name. It holds 348 reactions and 49 genes.

69. monogalatcosyldiacylglycerol palmitate delta7-desaturase (18:1(9Z)/16:1(7Z)) (MGDGD7DS1819Z1617Z)
   Oxidized ferredoxin + Monogalactosyldiacylglycerol (1-(9Z)-octadecenoyl,2-hexadecanoyl, 18:1(9Z)/16:0) + 4 NADPH + O2 → Reduced ferredoxin + 2 H2O + Monogalactosyldiacylglycerol (1-(9Z)-octadecenoyl,2-(7Z)-hexadecenoyl, 18:1(9Z)/16:1(7Z)) + 4 NADP+  (chloroplast)
   Genes: (CRv4_Au5.s13.g4871.t1 and CRv4_Au5.s16.g6229.t1) or (CRv4_Au5.s13.g4871.t1 and CRv4_Au5.s17.g7064.t1) or (CRv4_Au5.s13.g4871.t1 and CRv4_Au5.s3.g10824.t1) or (CRv4_Au5.s13.g4871.t1 and CRv4_Au5.s6.g13523.t1) or (CRv4_Au5.s13.g4871.t1 and CRv4_Au5.s7.g14133.t1) or (CRv4_Au5.s9.g15418.t1 and CRv4_Au5.s16.g6229.t1) or (CRv4_Au5.s9.g15418.t1 and CRv4_Au5.s17.g7064.t1) or (CRv4_Au5.s9.g15418.t1 and CRv4_Au5.s3.g10824.t1) or (CRv4_Au5.s9.g15418.t1 and CRv4_Au5.s6.g13523.t1) or (CRv4_Au5.s9.g15418.t1 and CRv4_Au5.s7.g14133.t1)

70. omega-6 desaturase (18:2(9Z,12Z)/16:0) (MGDG) (MGDGW6DS1829Z12Z160)
   Oxidized ferredoxin + Monogalactosyldiacylglycerol (1-(9Z)-octadecenoyl,2-hexadecanoyl, 18:1(9Z)/16:0) + 4 NADPH + O2 → Reduced ferredoxin + 2 H2O + Monogalactosyldiacylglycerol (1-(9Z,12Z)-octadecadienoyl,2-hexadecanoyl, 18:2(9Z,12Z)/16:0) + 4 NADP+  (chloroplast)
   Genes: (CRv4_Au5.s13.g4871.t1 and CRv4_Au5.s16.g6229.t1) or (CRv4_Au5.s13.g4871.t1 and CRv4_Au5.s17.g7064.t1) or (CRv4_Au5.s13.g4871.t1 and CRv4_Au5.s3.g10824.t1) or (CRv4_Au5.s13.g4871.t1 and CRv4_Au5.s6.g13523.t1) or (CRv4_Au5.s13.g4871.t1 and CRv4_Au5.s7.g14133.t1)

71. monogalatcosyldiacylglycerol palmitate delta7-desaturase (18:2(9Z,12Z)/16:1(7Z)) (MGDGD7DS1829Z12Z1617Z)
   Oxidized ferredoxin + Monogalactosyldiacylglycerol (1-(9Z,12Z)-octadecadienoyl,2-hexadecanoyl, 18:2(9Z,12Z)/16:0) + 4 NADPH + O2 → Reduced ferredoxin + 2 H2O + Monogalactosyldiacylglycerol (1-(9Z,12Z)-octadecadienoyl,2-(7Z)-hexadecenoyl, 18:2(9Z,12Z)/16:1(7Z)) + 4 NADP+  (chloroplast)
   Genes: (CRv4_Au5.s13.g4871.t1 and CRv4_Au5.s16.g6229.t1) or (CRv4_Au5.s13.g4871.t1 and CRv4_Au5.s17.g7064.t1) or (CRv4_Au5.s13.g4871.t1 and CRv4_Au5.s3.g10824.t1) or (CRv4_Au5.s13.g4871.t1 and CRv4_Au5.s6.g13523.t1) or (CRv4_Au5.s13.g4871.t1 and CRv4_Au5.s7.g14133.t1) or (CRv4_Au5.s9.g15418.t1 and CRv4_Au5.s16.g6229.t1) or (CRv4_Au5.s9.g15418.t1 and CRv4_Au5.s17.g7064.t1) or (CRv4_Au5.s9.g15418.t1 and CRv4_Au5.s3.g10824.t1) or (CRv4_Au5.s9.g15418.t1 and CRv4_Au5.s6.g13523.t1) or (CRv4_Au5.s9.g15418.t1 and CRv4_Au5.s7.g14133.t1)

72. omega-3 desaturase (18:3(9Z,12Z,15Z)/16:0) (MGDG) (MGDGW3DS1839Z12Z15Z160)
   Oxidized ferredoxin + Monogalactosyldiacylglycerol (1-(9Z,12Z)-octadecadienoyl,2-hexadecanoyl, 18:2(9Z,12Z)/16:0) + 4 NADPH + O2 → Reduced ferredoxin + 2 H2O + Monogalactosyldiacylglycerol (1-(9Z,12Z,15Z)-octadecatrienoyl,2-hexadecanoyl, 18:3(9Z,12Z,15Z)/16:0) + 4 NADP+  (chloroplast)
   Genes: (CRv4_Au5.s1.g1737.t1 and CRv4_Au5.s16.g6229.t1) or (CRv4_Au5.s1.g1737.t1 and CRv4_Au5.s17.g7064.t1) or (CRv4_Au5.s1.g1737.t1 and CRv4_Au5.s3.g10824.t1) or (CRv4_Au5.s1.g1737.t1 and CRv4_Au5.s6.g13523.t1) or (CRv4_Au5.s1.g1737.t1 and CRv4_Au5.s7.g14133.t1)

73. omega-6 desaturase (18:2(9Z,12Z)/16:0) (DGDG) (DGDGW6DS1829Z12Z160)
   Digalactosyldiacylglycerol (1-(9Z)-octadecenoyl,2-hexadecanoyl, 18:1(9Z)/16:0) + Oxidized ferredoxin + 4 NADPH + O2 → Digalactosyldiacylglycerol (1-(9Z,12Z)-octadecadienoyl,2-hexadecanoyl, 18:2(9Z,12Z)/16:0) + Reduced ferredoxin + 2 H2O + 4 NADP+  (chloroplast)
   Genes: (CRv4_Au5.s13.g4871.t1 and CRv4_Au5.s16.g6229.t1) or (CRv4_Au5.s13.g4871.t1 and CRv4_Au5.s17.g7064.t1) or (CRv4_Au5.s13.g4871.t1 and CRv4_Au5.s3.g10824.t1) or (CRv4_Au5.s13.g4871.t1 and CRv4_Au5.s6.g13523.t1) or (CRv4_Au5.s13.g4871.t1 and CRv4_Au5.s7.g14133.t1)

74. digalatcosyldiacylglycerol palmitate delta7-desaturase (18:2(9Z,12Z)/16:1(7Z)) (DGDGD7DS1829Z12Z1617Z)
   Digalactosyldiacylglycerol (1-(9Z,12Z)-octadecadienoyl,2-hexadecanoyl, 18:2(9Z,12Z)/16:0) + Oxidized ferredoxin + 4 NADPH + O2 → Digalactosyldiacylglycerol (1-(9Z,12Z)-octadecadienoyl,2-(7Z)-hexadecenoyl, 18:2(9Z,12Z)/16:1(7Z)) + Reduced ferredoxin + 2 H2O + 4 NADP+  (chloroplast)
   Genes: (CRv4_Au5.s13.g4871.t1 and CRv4_Au5.s16.g6229.t1) or (CRv4_Au5.s13.g4871.t1 and CRv4_Au5.s17.g7064.t1) or (CRv4_Au5.s13.g4871.t1 and CRv4_Au5.s3.g10824.t1) or (CRv4_Au5.s13.g4871.t1 and CRv4_Au5.s6.g13523.t1) or (CRv4_Au5.s13.g4871.t1 and CRv4_Au5.s7.g14133.t1) or (CRv4_Au5.s9.g15418.t1 and CRv4_Au5.s16.g6229.t1) or (CRv4_Au5.s9.g15418.t1 and CRv4_Au5.s17.g7064.t1) or (CRv4_Au5.s9.g15418.t1 and CRv4_Au5.s3.g10824.t1) or (CRv4_Au5.s9.g15418.t1 and CRv4_Au5.s6.g13523.t1) or (CRv4_Au5.s9.g15418.t1 and CRv4_Au5.s7.g14133.t1)

75. digalactosyl-diacylglycerol galactohydrolase (18:2(9Z,12Z)/16:0) (DGDGGH1829Z12Z160)
   Digalactosyldiacylglycerol (1-(9Z,12Z)-octadecadienoyl,2-hexadecanoyl, 18:2(9Z,12Z)/16:0) + H2O → D-Galactose + Monogalactosyldiacylglycerol (1-(9Z,12Z)-octadecadienoyl,2-hexadecanoyl, 18:2(9Z,12Z)/16:0)  (chloroplast)
   Genes: CRv4_Au5.s1.g1496.t1

76. omega-3 desaturase (18:3(9Z,12Z,15Z)/16:0) (DGDG) (DGDGW3DS1839Z12Z15Z160)
   Digalactosyldiacylglycerol (1-(9Z,12Z)-octadecadienoyl,2-hexadecanoyl, 18:2(9Z,12Z)/16:0) + Oxidized ferredoxin + 4 NADPH + O2 → Digalactosyldiacylglycerol (1-(9Z,12Z,15Z)-octadecatrienoyl,2-hexadecanoyl, 18:3(9Z,12Z,15Z)/16:0) + Reduced ferredoxin + 2 H2O + 4 NADP+  (chloroplast)
   Genes: (CRv4_Au5.s1.g1737.t1 and CRv4_Au5.s16.g6229.t1) or (CRv4_Au5.s1.g1737.t1 and CRv4_Au5.s17.g7064.t1) or (CRv4_Au5.s1.g1737.t1 and CRv4_Au5.s3.g10824.t1) or (CRv4_Au5.s1.g1737.t1 and CRv4_Au5.s6.g13523.t1) or (CRv4_Au5.s1.g1737.t1 and CRv4_Au5.s7.g14133.t1)

77. digalactosyl-diacylglycerol galactohydrolase (18:3(9Z,12Z,15Z)/16:0) (DGDGGH1839Z12Z15Z160)
   Digalactosyldiacylglycerol (1-(9Z,12Z,15Z)-octadecatrienoyl,2-hexadecanoyl, 18:3(9Z,12Z,15Z)/16:0) + H2O → D-Galactose + Monogalactosyldiacylglycerol (1-(9Z,12Z,15Z)-octadecatrienoyl,2-hexadecanoyl, 18:3(9Z,12Z,15Z)/16:0)  (chloroplast)
   Genes: CRv4_Au5.s1.g1496.t1

78. sulfolipid synthase (18:1(9Z)/16:0) (SQDGS1819Z160)
   1,2-Diacyl-sn-glycerol (1-(9Z)-octadecenoyl,2-hexadecanoyl, 18:1(9Z)/16:0) + UDP-6-sulfoquinovose → H+ + Sulfoquinovosyldiacylglycerol (1-(9Z)-octadecenoyl,2-hexadecanoyl, 18:1(9Z)/16:0) + UDP  (chloroplast)
   Genes: CRv4_Au5.s1.g1736.t1

79. omega-6 desaturase (18:2(9Z,12Z)/16:0) (SQDG) (SQDGW6DS1829Z12Z160)
   Oxidized ferredoxin + 4 NADPH + O2 + Sulfoquinovosyldiacylglycerol (1-(9Z)-octadecenoyl,2-hexadecanoyl, 18:1(9Z)/16:0) → Reduced ferredoxin + 2 H2O + 4 NADP+ + Sulfoquinovosyldiacylglycerol (1-(9Z,12Z)-octadecadienoyl,2-hexadecanoyl, 18:2(9Z,12Z)/16:0)  (chloroplast)
   Genes: (CRv4_Au5.s13.g4871.t1 and CRv4_Au5.s16.g6229.t1) or (CRv4_Au5.s13.g4871.t1 and CRv4_Au5.s17.g7064.t1) or (CRv4_Au5.s13.g4871.t1 and CRv4_Au5.s3.g10824.t1) or (CRv4_Au5.s13.g4871.t1 and CRv4_Au5.s6.g13523.t1) or (CRv4_Au5.s13.g4871.t1 and CRv4_Au5.s7.g14133.t1)

80. omega-3 desaturase (18:3(9Z,12Z,15Z)/16:0) (SQDG) (SQDGW3DS1839Z12Z15Z160)
   Oxidized ferredoxin + 4 NADPH + O2 + Sulfoquinovosyldiacylglycerol (1-(9Z,12Z)-octadecadienoyl,2-hexadecanoyl, 18:2(9Z,12Z)/16:0) → Reduced ferredoxin + 2 H2O + 4 NADP+ + Sulfoquinovosyldiacylglycerol (1-(9Z,12Z,15Z)-octadecatrienoyl,2-hexadecanoyl, 18:3(9Z,12Z,15Z)/16:0)  (chloroplast)
   Genes: (CRv4_Au5.s1.g1737.t1 and CRv4_Au5.s16.g6229.t1) or (CRv4_Au5.s1.g1737.t1 and CRv4_Au5.s17.g7064.t1) or (CRv4_Au5.s1.g1737.t1 and CRv4_Au5.s3.g10824.t1) or (CRv4_Au5.s1.g1737.t1 and CRv4_Au5.s6.g13523.t1) or (CRv4_Au5.s1.g1737.t1 and CRv4_Au5.s7.g14133.t1)

81. 1-octadec-9-enoyl-sn-glycerol 3-phosphateO-acyltransferase ((9Z)-C16:1) (ACP substrate) (AGPAT1819Z1619Zh)
   1-octadec-9-enoyl-sn-glycerol 3-phosphate + cis-hexadec-9-enoyl-[acyl-carrier protein] ((9Z)-n-C16:1) → acyl carrier protein + 1-(9Z)-octadecenoyl,2-(9Z)-hexadecenoyl-sn-glycerol 3-phosphate  (chloroplast)
   Genes: CRv4_Au5.s13.g4608.t1 and CRv4_Au5.s2.g9504.t1

82. phosphatidate phosphatase (18:1(9Z)/16:1(9Z)) (PAPA1819Z1619Zh)
   H2O + 1-(9Z)-octadecenoyl,2-(9Z)-hexadecenoyl-sn-glycerol 3-phosphate → 1,2-Diacyl-sn-glycerol (1-(9Z)-octadecenoyl,2-(9Z)-hexadecenoyl, 18:1(9Z)/16:1(9Z)) + Phosphate  (chloroplast)
   Genes: CRv4_Au5.s5.g11963.t1 or CRv4_Au5.s5.g12146.t1

83. diacylglycerol kinase (18:1(9Z)/16:1(9Z)) (DAGK1819Z1619Zh)
   1,2-Diacyl-sn-glycerol (1-(9Z)-octadecenoyl,2-(9Z)-hexadecenoyl, 18:1(9Z)/16:1(9Z)) + ATP → ADP + H+ + 1-(9Z)-octadecenoyl,2-(9Z)-hexadecenoyl-sn-glycerol 3-phosphate  (chloroplast)
   Genes: CRv4_Au5.s7.g13684.t1

84. monogalactosyldiacylglycerol synthase (18:1(9Z)/16:1(9Z)) (MGDGS1819Z1619Z)
   1,2-Diacyl-sn-glycerol (1-(9Z)-octadecenoyl,2-(9Z)-hexadecenoyl, 18:1(9Z)/16:1(9Z)) + UDP-galactose → H+ + Monogalactosyldiacylglycerol (1-(9Z)-octadecenoyl,2-(9Z)-hexadecenoyl, 18:1(9Z)/16:1(9Z)) + UDP  (chloroplast)
   Genes: CRv4_Au5.s13.g4766.t1

85. digalactosyldiacylglycerol synthase (18:1(9Z)/16:1(9Z)) (DGDGS1819Z1619Z)
   Monogalactosyldiacylglycerol (1-(9Z)-octadecenoyl,2-(9Z)-hexadecenoyl, 18:1(9Z)/16:1(9Z)) + UDP-galactose → Digalactosyldiacylglycerol (1-(9Z)-octadecenoyl,2-(9Z)-hexadecenoyl, 18:1(9Z)/16:1(9Z)) + H+ + UDP  (chloroplast)
   Genes: CRv4_Au5.s13.g4734.t1

86. digalactosyl-diacylglycerol galactohydrolase (18:1(9Z)/16:1(9Z)) (DGDGGH1819Z1619Z)
   Digalactosyldiacylglycerol (1-(9Z)-octadecenoyl,2-(9Z)-hexadecenoyl, 18:1(9Z)/16:1(9Z)) + H2O → D-Galactose + Monogalactosyldiacylglycerol (1-(9Z)-octadecenoyl,2-(9Z)-hexadecenoyl, 18:1(9Z)/16:1(9Z))  (chloroplast)
   Genes: CRv4_Au5.s1.g1496.t1

87. omega-6 desaturase (18:2(9Z,12Z)/16:1(9Z)) (MGDG) (MGDGW6DS1829Z12Z1619Z)
   Oxidized ferredoxin + Monogalactosyldiacylglycerol (1-(9Z)-octadecenoyl,2-(9Z)-hexadecenoyl, 18:1(9Z)/16:1(9Z)) + 4 NADPH + O2 → Reduced ferredoxin + 2 H2O + Monogalactosyldiacylglycerol (1-(9Z,12Z)-octadecadienoyl,2-(9Z)-hexadecenoyl, 18:2(9Z,12Z)/16:1(9Z)) + 4 NADP+  (chloroplast)
   Genes: (CRv4_Au5.s13.g4871.t1 and CRv4_Au5.s16.g6229.t1) or (CRv4_Au5.s13.g4871.t1 and CRv4_Au5.s17.g7064.t1) or (CRv4_Au5.s13.g4871.t1 and CRv4_Au5.s3.g10824.t1) or (CRv4_Au5.s13.g4871.t1 and CRv4_Au5.s6.g13523.t1) or (CRv4_Au5.s13.g4871.t1 and CRv4_Au5.s7.g14133.t1)

88. omega-6 desaturase (18:2(9Z,12Z)/16:1(9Z)) (DGDG) (DGDGW6DS1829Z12Z1619Z)
   Digalactosyldiacylglycerol (1-(9Z)-octadecenoyl,2-(9Z)-hexadecenoyl, 18:1(9Z)/16:1(9Z)) + Oxidized ferredoxin + 4 NADPH + O2 → Digalactosyldiacylglycerol (1-(9Z,12Z)-octadecadienoyl,2-(9Z)-hexadecenoyl, 18:2(9Z,12Z)/16:1(9Z)) + Reduced ferredoxin + 2 H2O + 4 NADP+  (chloroplast)
   Genes: (CRv4_Au5.s13.g4871.t1 and CRv4_Au5.s16.g6229.t1) or (CRv4_Au5.s13.g4871.t1 and CRv4_Au5.s17.g7064.t1) or (CRv4_Au5.s13.g4871.t1 and CRv4_Au5.s3.g10824.t1) or (CRv4_Au5.s13.g4871.t1 and CRv4_Au5.s6.g13523.t1) or (CRv4_Au5.s13.g4871.t1 and CRv4_Au5.s7.g14133.t1)

89. digalactosyl-diacylglycerol galactohydrolase (18:2(9Z,12Z)/16:1(9Z)) (DGDGGH1829Z12Z1619Z)
   Digalactosyldiacylglycerol (1-(9Z,12Z)-octadecadienoyl,2-(9Z)-hexadecenoyl, 18:2(9Z,12Z)/16:1(9Z)) + H2O → D-Galactose + Monogalactosyldiacylglycerol (1-(9Z,12Z)-octadecadienoyl,2-(9Z)-hexadecenoyl, 18:2(9Z,12Z)/16:1(9Z))  (chloroplast)
   Genes: CRv4_Au5.s1.g1496.t1

90. 1-octadec-9-enoyl-sn-glycerol 3-phosphateO-acyltransferase ((11Z)-C18:1) (ACP substrate) (AGPAT1819Z18111Zh)
   1-octadec-9-enoyl-sn-glycerol 3-phosphate + cis-octadec-11-enoyl-[acyl-carrier protein] ((11Z)-n-C18:1) → acyl carrier protein + 1-(9Z)-octadecenoyl,2-(11Z)-octadecenoyl-sn-glycerol 3-phosphate  (chloroplast)
   Genes: CRv4_Au5.s13.g4608.t1 and CRv4_Au5.s2.g9504.t1

91. phosphatidate phosphatase (18:1(9Z)/18:1(11Z)), chloroplast (PAPA1819Z18111Zh)
   H2O + 1-(9Z)-octadecenoyl,2-(11Z)-octadecenoyl-sn-glycerol 3-phosphate → 1,2-Diacyl-sn-glycerol (1-(9Z)-octadecenoyl,2-(11Z)-octadecenoyl, 18:1(9Z)/18:1(11Z)) + Phosphate  (chloroplast)
   Genes: CRv4_Au5.s5.g11963.t1 or CRv4_Au5.s5.g12146.t1

92. diacylglycerol kinase (18:1(9Z)/18:1(11Z)), chloroplast (DAGK1819Z18111Zh)
   1,2-Diacyl-sn-glycerol (1-(9Z)-octadecenoyl,2-(11Z)-octadecenoyl, 18:1(9Z)/18:1(11Z)) + ATP → ADP + H+ + 1-(9Z)-octadecenoyl,2-(11Z)-octadecenoyl-sn-glycerol 3-phosphate  (chloroplast)
   Genes: CRv4_Au5.s7.g13684.t1

93. 1-octadec-9-enoyl-sn-glycerol 3-phosphateO-acyltransferase ((9Z)-C18:1) (ACP substrate) (AGPAT1819Z1819Zh)
   1-octadec-9-enoyl-sn-glycerol 3-phosphate + cis-octadec-9-enoyl-[acyl-carrier protein] ((9Z)-n-C18:1) → acyl carrier protein + 1,2-di-(9Z)-octadecenoyl-sn-glycerol 3-phosphate  (chloroplast)
   Genes: CRv4_Au5.s13.g4608.t1 and CRv4_Au5.s2.g9504.t1

94. phosphatidate phosphatase (18:1(9Z)/18:1(9Z)), chloroplast (PAPA1819Z1819Zh)
   H2O + 1,2-di-(9Z)-octadecenoyl-sn-glycerol 3-phosphate → 1,2-Diacyl-sn-glycerol (1,2-di-(9Z)-octadecenoyl, 18:1(9Z)/18:1(9Z)) + Phosphate  (chloroplast)
   Genes: CRv4_Au5.s5.g11963.t1 or CRv4_Au5.s5.g12146.t1

95. diacylglycerol kinase (18:1(9Z)/18:1(9Z)), chloroplast (DAGK1819Z1819Zh)
   1,2-Diacyl-sn-glycerol (1,2-di-(9Z)-octadecenoyl, 18:1(9Z)/18:1(9Z)) + ATP → ADP + H+ + 1,2-di-(9Z)-octadecenoyl-sn-glycerol 3-phosphate  (chloroplast)
   Genes: CRv4_Au5.s7.g13684.t1

96. glycerol-3-phosphate acyltransferase ((11Z)-C18:1) (G3PAT181h), EC 2.3.1.15
   Glycerol 3-phosphate + cis-octadec-11-enoyl-[acyl-carrier protein] ((11Z)-n-C18:1) → 1-octadec-11-enoyl-sn-glycerol 3-phosphate + acyl carrier protein  (chloroplast)
   Genes: CRv4_Au5.s13.g4608.t1 and CRv4_Au5.s2.g9657.t1

97. 1-octadec-11-enoyl-sn-glycerol 3-phosphate O-acyltransferase (n-C16:0) (ACP substrate) (AGPAT18111Z160h)
   1-octadec-11-enoyl-sn-glycerol 3-phosphate + Palmitoyl-ACP (n-C16:0ACP) → acyl carrier protein + 1-(11Z)-octadecenoyl,2-hexadecanoyl-sn-glycerol 3-phosphate  (chloroplast)
   Genes: CRv4_Au5.s13.g4608.t1 and CRv4_Au5.s2.g9504.t1

98. phosphatidate phosphatase (18:1(11Z)/16:0) (PAPA18111Z160h)
   H2O + 1-(11Z)-octadecenoyl,2-hexadecanoyl-sn-glycerol 3-phosphate → 1,2-Diacyl-sn-glycerol (1-(11Z)-octadecenoyl,2-hexadecanoyl, 18:1(11Z)/16:0) + Phosphate  (chloroplast)
   Genes: CRv4_Au5.s5.g11963.t1 or CRv4_Au5.s5.g12146.t1

99. diacylglycerol kinase (18:1(11Z)/16:0) (DAGK18111Z160h)
   1,2-Diacyl-sn-glycerol (1-(11Z)-octadecenoyl,2-hexadecanoyl, 18:1(11Z)/16:0) + ATP → ADP + H+ + 1-(11Z)-octadecenoyl,2-hexadecanoyl-sn-glycerol 3-phosphate  (chloroplast)
   Genes: CRv4_Au5.s7.g13684.t1

100. sulfolipid synthase (18:1(11Z)/16:0) (SQDGS18111Z160)
   1,2-Diacyl-sn-glycerol (1-(11Z)-octadecenoyl,2-hexadecanoyl, 18:1(11Z)/16:0) + UDP-6-sulfoquinovose → H+ + Sulfoquinovosyldiacylglycerol (1-(11Z)-octadecenoyl,2-hexadecanoyl, 18:1(11Z)/16:0) + UDP  (chloroplast)
   Genes: CRv4_Au5.s1.g1736.t1

101. 1-octadec-11-enoyl-sn-glycerol 3-phosphate O-acyltransferase ((9Z)-C18:1) (ACP substrate) (AGPAT18111Z1819Zh)
   1-octadec-11-enoyl-sn-glycerol 3-phosphate + cis-octadec-9-enoyl-[acyl-carrier protein] ((9Z)-n-C18:1) → acyl carrier protein + 1-(11Z)-octadecenoyl,2-(9Z)-octadecenoyl-sn-glycerol 3-phosphate  (chloroplast)
   Genes: CRv4_Au5.s13.g4608.t1 and CRv4_Au5.s2.g9504.t1

102. phosphatidate phosphatase (18:1(11Z)/18:1(9Z)), chloroplast (PAPA18111Z1819Zh)
   H2O + 1-(11Z)-octadecenoyl,2-(9Z)-octadecenoyl-sn-glycerol 3-phosphate → 1,2-Diacyl-sn-glycerol (1-(11Z)-octadecenoyl,2-(9Z)-octadecenoyl, 18:1(11Z)/18:1(9Z)) + Phosphate  (chloroplast)
   Genes: CRv4_Au5.s5.g11963.t1 or CRv4_Au5.s5.g12146.t1

103. diacylglycerol kinase (18:1(11Z)/18:1(9Z)), chloroplast (DAGK18111Z1819Zh)
   1,2-Diacyl-sn-glycerol (1-(11Z)-octadecenoyl,2-(9Z)-octadecenoyl, 18:1(11Z)/18:1(9Z)) + ATP → ADP + H+ + 1-(11Z)-octadecenoyl,2-(9Z)-octadecenoyl-sn-glycerol 3-phosphate  (chloroplast)
   Genes: CRv4_Au5.s7.g13684.t1

104. glyceraldehyde oxidoreductase (NAD) (GLYALDOR)
   (R)-Glycerate + 2 H+ + NADH ⇌ D-Glyceraldehyde + H2O + NAD+  (cytosol)
   Genes: CRv4_Au5.s12.g3076.t1

105. alcohol dehydrogenase (glycerol, NAD) (ALCD19), EC 1.1.1.21, 1.1.1.72
   D-Glyceraldehyde + H+ + NADH ⇌ Glycerol + NAD+  (cytosol)
   Genes: CRv4_Au5.s2.g9414.t1

106. alcohol dehydrogenase (glycerol, NADP) (ALCD19y), EC 1.1.1.2, 1.1.1.21, 1.1.1.372
   D-Glyceraldehyde + H+ + NADPH ⇌ Glycerol + NADP+  (cytosol)
   Genes: CRv4_Au5.s2.g9414.t1

107. glycerol kinase (GLYK), EC 2.7.1.30
   ATP + Glycerol → ADP + Glycerol 3-phosphate + H+  (cytosol)
   Genes: CRv4_Au5.s4.g11760.t1

108. glycerol-3-phosphate: acyl-coa acyltransferase (16:0) (G3PAT160), EC 2.3.1.15
   Glycerol 3-phosphate + Palmitoyl-CoA (n-C16:0CoA) → 1-hexadecanoyl-sn-glycerol 3-phosphate + CoA  (cytosol)
   Genes: CRv4_Au5.s6.g12863.t1

109. 1-hexadecanoyl-sn-glycerol 3-phosphate O-acyltransferase ((11Z)-C18:1) (CoA substrate) (AGPATCOA16018111Z)
   1-hexadecanoyl-sn-glycerol 3-phosphate + (11Z)-octadecenoyl-coa → CoA + 1-hexadecanoyl,2-(11Z)-octadecenoyl-sn-glycerol 3-phosphate  (cytosol)
   Genes: CRv4_Au5.s2.g9504.t1

110. phosphatidate phosphatase (16:0/18:1(11Z)) (PAPA16018111Z)
   H2O + 1-hexadecanoyl,2-(11Z)-octadecenoyl-sn-glycerol 3-phosphate → 1,2-Diacyl-sn-glycerol (1-hexadecanoyl,2-(11Z)-octadecenoyl, 16:0/18:1(11Z)) + Phosphate  (cytosol)

111. acyl-CoA: diacylglycerol acyltransferase (16:0) (ACOADAGAT16018111Z160)
   1,2-Diacyl-sn-glycerol (1-hexadecanoyl,2-(11Z)-octadecenoyl, 16:0/18:1(11Z)) + Palmitoyl-CoA (n-C16:0CoA) → CoA + Triacylglycerol (16:0/18:1(11Z)/16:0)  (cytosol)
   Genes: CRv4_Au5.s1.g1886.t1 or CRv4_Au5.s12.g4218.t1 or CRv4_Au5.s3.g11242.t1

112. triacylglycerol acylhydrolase (16:0/18:1(11Z)/16:0) (TAGAH16018111Z160)
   H2O + Triacylglycerol (16:0/18:1(11Z)/16:0) → 1,2-Diacyl-sn-glycerol (1-hexadecanoyl,2-(11Z)-octadecenoyl, 16:0/18:1(11Z)) + H+ + Hexadecanoate (n-C16:0)  (cytosol)
   Genes: CRv4_Au5.s1.g1020.t1 or CRv4_Au5.s1.g2116.t1 or CRv4_Au5.s14.g5292.t1 or CRv4_Au5.s14.g5372.t1 or CRv4_Au5.s2.g9351.t1 or CRv4_Au5.s3.g11014.t1 or CRv4_Au5.s5.g12039.t1 or CRv4_Au5.s6.g12901.t1 or CRv4_Au5.s7.g13939.t1 or CRv4_Au5.s27.g10015.t1

113. acyl-CoA: diacylglycerol acyltransferase (18:0) (ACOADAGAT16018111Z180)
   1,2-Diacyl-sn-glycerol (1-hexadecanoyl,2-(11Z)-octadecenoyl, 16:0/18:1(11Z)) + octadecanoyl-coa → CoA + Triacylglycerol (16:0/18:1(11Z)/18:0)  (cytosol)
   Genes: CRv4_Au5.s1.g1886.t1 or CRv4_Au5.s12.g4218.t1 or CRv4_Au5.s3.g11242.t1

114. triacylglycerol acylhydrolase (16:0/18:1(11Z)/18:0) (TAGAH16018111Z180)
   H2O + Triacylglycerol (16:0/18:1(11Z)/18:0) → 1,2-Diacyl-sn-glycerol (1-hexadecanoyl,2-(11Z)-octadecenoyl, 16:0/18:1(11Z)) + H+ + octadecanoate (n-C18:0)  (cytosol)
   Genes: CRv4_Au5.s1.g1020.t1 or CRv4_Au5.s1.g2116.t1 or CRv4_Au5.s14.g5292.t1 or CRv4_Au5.s14.g5372.t1 or CRv4_Au5.s2.g9351.t1 or CRv4_Au5.s3.g11014.t1 or CRv4_Au5.s5.g12039.t1 or CRv4_Au5.s6.g12901.t1 or CRv4_Au5.s7.g13939.t1 or CRv4_Au5.s27.g10015.t1

115. acyl-CoA: diacylglycerol acyltransferase (18:1(11Z)) (ACOADAGAT16018111Z18111Z)
   1,2-Diacyl-sn-glycerol (1-hexadecanoyl,2-(11Z)-octadecenoyl, 16:0/18:1(11Z)) + (11Z)-octadecenoyl-coa → CoA + Triacylglycerol (16:0/18:1(11Z)/18:1(11Z))  (cytosol)
   Genes: CRv4_Au5.s1.g1886.t1 or CRv4_Au5.s12.g4218.t1 or CRv4_Au5.s3.g11242.t1

116. triacylglycerol acylhydrolase (16:0/18:1(11Z)/18:1(11Z)) (TAGAH16018111Z18111Z)
   H2O + Triacylglycerol (16:0/18:1(11Z)/18:1(11Z)) → 1,2-Diacyl-sn-glycerol (1-hexadecanoyl,2-(11Z)-octadecenoyl, 16:0/18:1(11Z)) + H+ + octadecenoate (18:1(11Z))  (cytosol)
   Genes: CRv4_Au5.s1.g1020.t1 or CRv4_Au5.s1.g2116.t1 or CRv4_Au5.s14.g5292.t1 or CRv4_Au5.s14.g5372.t1 or CRv4_Au5.s2.g9351.t1 or CRv4_Au5.s3.g11014.t1 or CRv4_Au5.s5.g12039.t1 or CRv4_Au5.s6.g12901.t1 or CRv4_Au5.s7.g13939.t1 or CRv4_Au5.s27.g10015.t1

117. acyl-CoA: diacylglycerol acyltransferase (18:1(9Z)) (ACOADAGAT16018111Z1819Z)
   1,2-Diacyl-sn-glycerol (1-hexadecanoyl,2-(11Z)-octadecenoyl, 16:0/18:1(11Z)) + (9Z)-octadecenoyl-coa → CoA + Triacylglycerol (16:0/18:1(11Z)/18:1(9Z))  (cytosol)
   Genes: CRv4_Au5.s1.g1886.t1 or CRv4_Au5.s12.g4218.t1 or CRv4_Au5.s3.g11242.t1

118. triacylglycerol acylhydrolase (16:0/18:1(11Z)/18:1(9Z)) (TAGAH16018111Z1819Z)
   H2O + Triacylglycerol (16:0/18:1(11Z)/18:1(9Z)) → 1,2-Diacyl-sn-glycerol (1-hexadecanoyl,2-(11Z)-octadecenoyl, 16:0/18:1(11Z)) + H+ + octadecenoate (18:1(9Z))  (cytosol)
   Genes: CRv4_Au5.s1.g1020.t1 or CRv4_Au5.s1.g2116.t1 or CRv4_Au5.s14.g5292.t1 or CRv4_Au5.s14.g5372.t1 or CRv4_Au5.s2.g9351.t1 or CRv4_Au5.s3.g11014.t1 or CRv4_Au5.s5.g12039.t1 or CRv4_Au5.s6.g12901.t1 or CRv4_Au5.s7.g13939.t1 or CRv4_Au5.s27.g10015.t1

119. acyl-CoA: diacylglycerol acyltransferase (18:3(5Z,9Z,12Z)) (ACOADAGAT16018111Z1835Z9Z12Z)
   1,2-Diacyl-sn-glycerol (1-hexadecanoyl,2-(11Z)-octadecenoyl, 16:0/18:1(11Z)) + pinolenyl-coa → CoA + Triacylglycerol (16:0/18:1(11Z)/18:3(5Z,9Z,12Z))  (cytosol)
   Genes: CRv4_Au5.s1.g1886.t1 or CRv4_Au5.s12.g4218.t1 or CRv4_Au5.s3.g11242.t1

120. triacylglycerol acylhydrolase (16:0/18:1(11Z)/18:3(5Z,9Z,12Z)) (TAGAH16018111Z1835Z9Z12Z)
   H2O + Triacylglycerol (16:0/18:1(11Z)/18:3(5Z,9Z,12Z)) → 1,2-Diacyl-sn-glycerol (1-hexadecanoyl,2-(11Z)-octadecenoyl, 16:0/18:1(11Z)) + H+ + pinolenic acid (18:3(5Z,9Z,12Z))  (cytosol)
   Genes: CRv4_Au5.s1.g1020.t1 or CRv4_Au5.s1.g2116.t1 or CRv4_Au5.s14.g5292.t1 or CRv4_Au5.s14.g5372.t1 or CRv4_Au5.s2.g9351.t1 or CRv4_Au5.s3.g11014.t1 or CRv4_Au5.s5.g12039.t1 or CRv4_Au5.s6.g12901.t1 or CRv4_Au5.s7.g13939.t1 or CRv4_Au5.s27.g10015.t1

121. acyl-CoA: diacylglycerol acyltransferase (18:4(5Z,9Z,12Z,15Z)) (ACOADAGAT16018111Z1845Z9Z12Z15Z)
   1,2-Diacyl-sn-glycerol (1-hexadecanoyl,2-(11Z)-octadecenoyl, 16:0/18:1(11Z)) + coniferonyl-coa → CoA + Triacylglycerol (16:0/18:1(11Z)/18:4(5Z,9Z,12Z,15Z))  (cytosol)
   Genes: CRv4_Au5.s1.g1886.t1 or CRv4_Au5.s12.g4218.t1 or CRv4_Au5.s3.g11242.t1

122. triacylglycerol acylhydrolase (16:0/18:1(11Z)/18:4(5Z,9Z,12Z,15Z)) (TAGAH16018111Z1845Z9Z12Z15Z)
   H2O + Triacylglycerol (16:0/18:1(11Z)/18:4(5Z,9Z,12Z,15Z)) → 1,2-Diacyl-sn-glycerol (1-hexadecanoyl,2-(11Z)-octadecenoyl, 16:0/18:1(11Z)) + coniferonic acid (18:4(5Z,9Z,12Z,15Z))  (cytosol)
   Genes: CRv4_Au5.s1.g1020.t1 or CRv4_Au5.s1.g2116.t1 or CRv4_Au5.s14.g5292.t1 or CRv4_Au5.s14.g5372.t1 or CRv4_Au5.s2.g9351.t1 or CRv4_Au5.s3.g11014.t1 or CRv4_Au5.s5.g12039.t1 or CRv4_Au5.s6.g12901.t1 or CRv4_Au5.s7.g13939.t1 or CRv4_Au5.s27.g10015.t1

123. betaine lipid synthase (3-amino-3-carboxypropyltransferase) (16:0/18:1(11Z)) (ACPT16018111Z)
   1,2-Diacyl-sn-glycerol (1-hexadecanoyl,2-(11Z)-octadecenoyl, 16:0/18:1(11Z)) + S-Adenosyl-L-methionine → 5-Methylthioadenosine + diacylglycerolhomoserine (16:0/18:1(11Z)) + H+  (cytosol)
   Genes: CRv4_Au5.s7.g13919.t1

124. betaine lipid synthase (trimethylase) (16:0/18:1(11Z)) (TM16018111Z)
   3 S-Adenosyl-L-methionine + diacylglycerolhomoserine (16:0/18:1(11Z)) → 3 S-Adenosyl-L-homocysteine + diacylglyceryl-N,N,N-trimethylhomoserine (16:0/18:1(11Z)) + 3 H+  (cytosol)
   Genes: CRv4_Au5.s7.g13919.t1

125. 1,2-diacyl-sn-glycerol acylhydrolase (16:0/18:1(11Z)) (DAGAH16018111Z)
   1,2-Diacyl-sn-glycerol (1-hexadecanoyl,2-(11Z)-octadecenoyl, 16:0/18:1(11Z)) + H2O → H+ + 1-monoacylglycerol (16:0) + octadecenoate (18:1(11Z))  (cytosol)
   Genes: CRv4_Au5.s1.g1020.t1 or CRv4_Au5.s1.g2116.t1 or CRv4_Au5.s14.g5292.t1 or CRv4_Au5.s14.g5372.t1 or CRv4_Au5.s2.g9351.t1 or CRv4_Au5.s3.g11014.t1 or CRv4_Au5.s5.g12039.t1 or CRv4_Au5.s6.g12901.t1 or CRv4_Au5.s7.g13939.t1 or CRv4_Au5.s27.g10015.t1

126. 1-acylglycerol acylhydrolase (16:0) (MAGAH160)
   H2O + 1-monoacylglycerol (16:0) → Glycerol + H+ + Hexadecanoate (n-C16:0)  (cytosol)
   Genes: CRv4_Au5.s1.g1537.t1 or CRv4_Au5.s1.g1743.t1

127. long-chain acyl-CoA synthetase (18:1(11Z)) (FACOAL18111Z)
   ATP + CoA + octadecenoate (18:1(11Z)) → AMP + (11Z)-octadecenoyl-coa + Diphosphate  (cytosol)
   Genes: CRv4_Au5.s12.g3222.t1 or CRv4_Au5.s13.g4399.t1 or CRv4_Au5.s3.g10787.t1

128. acyl-CoA: diacylglycerol acyltransferase (18:1(11Z)) (ACOADAGAT1601819Z18111Z)
   1,2-Diacyl-sn-glycerol (1-hexadecanoyl,2-(9Z)-octadecenoyl, 16:0/18:1(9Z)) + (11Z)-octadecenoyl-coa → CoA + Triacylglycerol (16:0/18:1(9Z)/18:1(11Z))  (cytosol)
   Genes: CRv4_Au5.s1.g1886.t1 or CRv4_Au5.s12.g4218.t1 or CRv4_Au5.s3.g11242.t1

129. triacylglycerol acylhydrolase (16:0/18:1(9Z)/18:1(11Z)) (TAGAH1601819Z18111Z)
   H2O + Triacylglycerol (16:0/18:1(9Z)/18:1(11Z)) → 1,2-Diacyl-sn-glycerol (1-hexadecanoyl,2-(9Z)-octadecenoyl, 16:0/18:1(9Z)) + H+ + octadecenoate (18:1(11Z))  (cytosol)
   Genes: CRv4_Au5.s1.g1020.t1 or CRv4_Au5.s1.g2116.t1 or CRv4_Au5.s14.g5292.t1 or CRv4_Au5.s14.g5372.t1 or CRv4_Au5.s2.g9351.t1 or CRv4_Au5.s3.g11014.t1 or CRv4_Au5.s5.g12039.t1 or CRv4_Au5.s6.g12901.t1 or CRv4_Au5.s7.g13939.t1 or CRv4_Au5.s27.g10015.t1

130. acyl-CoA: diacylglycerol acyltransferase (16:0) (ACOADAGAT1601819Z160)
   1,2-Diacyl-sn-glycerol (1-hexadecanoyl,2-(9Z)-octadecenoyl, 16:0/18:1(9Z)) + Palmitoyl-CoA (n-C16:0CoA) → CoA + Triacylglycerol (16:0/18:1(9Z)/16:0)  (cytosol)
   Genes: CRv4_Au5.s1.g1886.t1 or CRv4_Au5.s12.g4218.t1 or CRv4_Au5.s3.g11242.t1

131. triacylglycerol acylhydrolase (16:0/18:1(9Z)/16:0) (TAGAH1601819Z160)
   H2O + Triacylglycerol (16:0/18:1(9Z)/16:0) → 1,2-Diacyl-sn-glycerol (1-hexadecanoyl,2-(9Z)-octadecenoyl, 16:0/18:1(9Z)) + H+ + Hexadecanoate (n-C16:0)  (cytosol)
   Genes: CRv4_Au5.s1.g1020.t1 or CRv4_Au5.s1.g2116.t1 or CRv4_Au5.s14.g5292.t1 or CRv4_Au5.s14.g5372.t1 or CRv4_Au5.s2.g9351.t1 or CRv4_Au5.s3.g11014.t1 or CRv4_Au5.s5.g12039.t1 or CRv4_Au5.s6.g12901.t1 or CRv4_Au5.s7.g13939.t1 or CRv4_Au5.s27.g10015.t1

132. acyl-CoA: diacylglycerol acyltransferase (18:0) (ACOADAGAT1601819Z180)
   1,2-Diacyl-sn-glycerol (1-hexadecanoyl,2-(9Z)-octadecenoyl, 16:0/18:1(9Z)) + octadecanoyl-coa → CoA + Triacylglycerol (16:0/18:1(9Z)/18:0)  (cytosol)
   Genes: CRv4_Au5.s1.g1886.t1 or CRv4_Au5.s12.g4218.t1 or CRv4_Au5.s3.g11242.t1

133. triacylglycerol acylhydrolase (16:0/18:1(9Z)/18:0) (TAGAH1601819Z180)
   H2O + Triacylglycerol (16:0/18:1(9Z)/18:0) → 1,2-Diacyl-sn-glycerol (1-hexadecanoyl,2-(9Z)-octadecenoyl, 16:0/18:1(9Z)) + H+ + octadecanoate (n-C18:0)  (cytosol)
   Genes: CRv4_Au5.s1.g1020.t1 or CRv4_Au5.s1.g2116.t1 or CRv4_Au5.s14.g5292.t1 or CRv4_Au5.s14.g5372.t1 or CRv4_Au5.s2.g9351.t1 or CRv4_Au5.s3.g11014.t1 or CRv4_Au5.s5.g12039.t1 or CRv4_Au5.s6.g12901.t1 or CRv4_Au5.s7.g13939.t1 or CRv4_Au5.s27.g10015.t1

134. acyl-CoA: diacylglycerol acyltransferase (18:1(9Z)) (ACOADAGAT1601819Z1819Z)
   1,2-Diacyl-sn-glycerol (1-hexadecanoyl,2-(9Z)-octadecenoyl, 16:0/18:1(9Z)) + (9Z)-octadecenoyl-coa → CoA + Triacylglycerol (16:0/18:1(9Z)/18:1(9Z))  (cytosol)
   Genes: CRv4_Au5.s1.g1886.t1 or CRv4_Au5.s12.g4218.t1 or CRv4_Au5.s3.g11242.t1

135. triacylglycerol acylhydrolase (16:0/18:1(9Z)/18:1(9Z)) (TAGAH1601819Z1819Z)
   H2O + Triacylglycerol (16:0/18:1(9Z)/18:1(9Z)) → 1,2-Diacyl-sn-glycerol (1-hexadecanoyl,2-(9Z)-octadecenoyl, 16:0/18:1(9Z)) + H+ + octadecenoate (18:1(9Z))  (cytosol)
   Genes: CRv4_Au5.s1.g1020.t1 or CRv4_Au5.s1.g2116.t1 or CRv4_Au5.s14.g5292.t1 or CRv4_Au5.s14.g5372.t1 or CRv4_Au5.s2.g9351.t1 or CRv4_Au5.s3.g11014.t1 or CRv4_Au5.s5.g12039.t1 or CRv4_Au5.s6.g12901.t1 or CRv4_Au5.s7.g13939.t1 or CRv4_Au5.s27.g10015.t1

136. acyl-CoA: diacylglycerol acyltransferase (18:3(5Z,9Z,12Z)) (ACOADAGAT1601819Z1835Z9Z12Z)
   1,2-Diacyl-sn-glycerol (1-hexadecanoyl,2-(9Z)-octadecenoyl, 16:0/18:1(9Z)) + pinolenyl-coa → CoA + Triacylglycerol (16:0/18:1(9Z)/18:3(5Z,9Z,12Z))  (cytosol)
   Genes: CRv4_Au5.s1.g1886.t1 or CRv4_Au5.s12.g4218.t1 or CRv4_Au5.s3.g11242.t1

137. triacylglycerol acylhydrolase (16:0/18:1(9Z)/18:3(5Z,9Z,12Z)) (TAGAH1601819Z1835Z9Z12Z)
   H2O + Triacylglycerol (16:0/18:1(9Z)/18:3(5Z,9Z,12Z)) → 1,2-Diacyl-sn-glycerol (1-hexadecanoyl,2-(9Z)-octadecenoyl, 16:0/18:1(9Z)) + H+ + pinolenic acid (18:3(5Z,9Z,12Z))  (cytosol)
   Genes: CRv4_Au5.s1.g1020.t1 or CRv4_Au5.s1.g2116.t1 or CRv4_Au5.s14.g5292.t1 or CRv4_Au5.s14.g5372.t1 or CRv4_Au5.s2.g9351.t1 or CRv4_Au5.s3.g11014.t1 or CRv4_Au5.s5.g12039.t1 or CRv4_Au5.s6.g12901.t1 or CRv4_Au5.s7.g13939.t1 or CRv4_Au5.s27.g10015.t1

138. acyl-CoA: diacylglycerol acyltransferase (18:4(5Z,9Z,12Z,15Z)) (ACOADAGAT1601819Z1845Z9Z12Z15Z)
   1,2-Diacyl-sn-glycerol (1-hexadecanoyl,2-(9Z)-octadecenoyl, 16:0/18:1(9Z)) + coniferonyl-coa → CoA + Triacylglycerol (16:0/18:1(9Z)/18:4(5Z,9Z,12Z,15Z))  (cytosol)
   Genes: CRv4_Au5.s1.g1886.t1 or CRv4_Au5.s12.g4218.t1 or CRv4_Au5.s3.g11242.t1

139. triacylglycerol acylhydrolase (16:0/18:1(9Z)/18:4(5Z,9Z,12Z,15Z)) (TAGAH1601819Z1845Z9Z12Z15Z)
   H2O + Triacylglycerol (16:0/18:1(9Z)/18:4(5Z,9Z,12Z,15Z)) → 1,2-Diacyl-sn-glycerol (1-hexadecanoyl,2-(9Z)-octadecenoyl, 16:0/18:1(9Z)) + coniferonic acid (18:4(5Z,9Z,12Z,15Z))  (cytosol)
   Genes: CRv4_Au5.s1.g1020.t1 or CRv4_Au5.s1.g2116.t1 or CRv4_Au5.s14.g5292.t1 or CRv4_Au5.s14.g5372.t1 or CRv4_Au5.s2.g9351.t1 or CRv4_Au5.s3.g11014.t1 or CRv4_Au5.s5.g12039.t1 or CRv4_Au5.s6.g12901.t1 or CRv4_Au5.s7.g13939.t1 or CRv4_Au5.s27.g10015.t1

140. betaine lipid synthase (3-amino-3-carboxypropyltransferase) (16:0/18:1(9Z)) (ACPT1601819Z)
   1,2-Diacyl-sn-glycerol (1-hexadecanoyl,2-(9Z)-octadecenoyl, 16:0/18:1(9Z)) + S-Adenosyl-L-methionine → 5-Methylthioadenosine + diacylglycerolhomoserine (16:0/18:1(9Z)) + H+  (cytosol)
   Genes: CRv4_Au5.s7.g13919.t1

141. betaine lipid synthase (trimethylase) (16:0/18:1(9Z)) (TM1601819Z)
   3 S-Adenosyl-L-methionine + diacylglycerolhomoserine (16:0/18:1(9Z)) → 3 S-Adenosyl-L-homocysteine + diacylglyceryl-N,N,N-trimethylhomoserine (16:0/18:1(9Z)) + 3 H+  (cytosol)
   Genes: CRv4_Au5.s7.g13919.t1

142. oleate desaturase (16:0/18:2(9Z,12Z)) (DGTSDS1601829Z12Z)
   diacylglyceryl-N,N,N-trimethylhomoserine (16:0/18:1(9Z)) + 2 NADH + O2 → diacylglyceryl-N,N,N-trimethylhomoserine (16:0/18:2(9Z,12Z)) + 2 H2O + 2 NAD+  (cytosol)
   Genes: CRv4_Au5.s13.g4859.t1 or CRv4_Au5.s13.g4871.t1 or CRv4_Au5.s17.g7267.t1

143. delta5 desaturase (16:0/18:3(5Z,9Z,12Z)) (DGTSD5DS1601835Z9Z12Z)
   diacylglyceryl-N,N,N-trimethylhomoserine (16:0/18:2(9Z,12Z)) + 2 NADH + O2 → diacylglyceryl-N,N,N-trimethylhomoserine (16:0/18:3(5Z,9Z,12Z)) + 2 H2O + 2 NAD+  (cytosol)
   Genes: CRv4_Au5.s10.g712.t1 or CRv4_Au5.s13.g4871.t1 or CRv4_Au5.s17.g7267.t1

144. linoleate desaturase (16:0/18:4(5Z,9Z,12Z,15Z)) (DGTSDS1601845Z9Z12Z15Z)
   diacylglyceryl-N,N,N-trimethylhomoserine (16:0/18:3(5Z,9Z,12Z)) + 2 NADH + O2 → diacylglyceryl-N,N,N-trimethylhomoserine (16:0/18:4(5Z,9Z,12Z,15Z)) + 2 H2O + 2 NAD+  (cytosol)
   Genes: CRv4_Au5.s1.g1717.t1 or CRv4_Au5.s1.g1718.t1 or CRv4_Au5.s1.g1719.t1 or CRv4_Au5.s13.g4871.t1 or CRv4_Au5.s17.g7267.t1

145. 1,2-diacyl-sn-glycerol acylhydrolase (16:0/18:1(9Z)) (DAGAH1601819Z)
   1,2-Diacyl-sn-glycerol (1-hexadecanoyl,2-(9Z)-octadecenoyl, 16:0/18:1(9Z)) + H2O → H+ + 1-monoacylglycerol (16:0) + octadecenoate (18:1(9Z))  (cytosol)
   Genes: CRv4_Au5.s1.g1020.t1 or CRv4_Au5.s1.g2116.t1 or CRv4_Au5.s14.g5292.t1 or CRv4_Au5.s14.g5372.t1 or CRv4_Au5.s2.g9351.t1 or CRv4_Au5.s3.g11014.t1 or CRv4_Au5.s5.g12039.t1 or CRv4_Au5.s6.g12901.t1 or CRv4_Au5.s7.g13939.t1 or CRv4_Au5.s27.g10015.t1

146. long-chain acyl-CoA synthetase (18:1(9Z)) (FACOAL181)
   ATP + CoA + octadecenoate (18:1(9Z)) → AMP + (9Z)-octadecenoyl-coa + Diphosphate  (cytosol)
   Genes: CRv4_Au5.s12.g3222.t1 or CRv4_Au5.s13.g4399.t1 or CRv4_Au5.s3.g10787.t1

147. acyl-CoA: diacylglycerol acyltransferase (18:1(9Z)) (ACOADAGAT1801819Z1819Z)
   1,2-Diacyl-sn-glycerol (1-octadecanoyl,2-(9Z)-octadecenoyl, 18:0/18:1(9Z)) + (9Z)-octadecenoyl-coa → CoA + Triacylglycerol (18:0/18:1(9Z)/18:1(9Z))  (cytosol)
   Genes: CRv4_Au5.s1.g1886.t1 or CRv4_Au5.s12.g4218.t1 or CRv4_Au5.s3.g11242.t1

148. triacylglycerol acylhydrolase (18:0/18:1(9Z)/18:1(9Z)) (TAGAH1801819Z1819Z)
   H2O + Triacylglycerol (18:0/18:1(9Z)/18:1(9Z)) → 1,2-Diacyl-sn-glycerol (1-octadecanoyl,2-(9Z)-octadecenoyl, 18:0/18:1(9Z)) + H+ + octadecenoate (18:1(9Z))  (cytosol)
   Genes: CRv4_Au5.s1.g1020.t1 or CRv4_Au5.s1.g2116.t1 or CRv4_Au5.s14.g5292.t1 or CRv4_Au5.s14.g5372.t1 or CRv4_Au5.s2.g9351.t1 or CRv4_Au5.s3.g11014.t1 or CRv4_Au5.s5.g12039.t1 or CRv4_Au5.s6.g12901.t1 or CRv4_Au5.s7.g13939.t1 or CRv4_Au5.s27.g10015.t1

149. acyl-CoA: diacylglycerol acyltransferase (16:0) (ACOADAGAT1801819Z160)
   1,2-Diacyl-sn-glycerol (1-octadecanoyl,2-(9Z)-octadecenoyl, 18:0/18:1(9Z)) + Palmitoyl-CoA (n-C16:0CoA) → CoA + Triacylglycerol (18:0/18:1(9Z)/16:0)  (cytosol)
   Genes: CRv4_Au5.s1.g1886.t1 or CRv4_Au5.s12.g4218.t1 or CRv4_Au5.s3.g11242.t1

150. triacylglycerol acylhydrolase (18:0/18:1(9Z)/16:0) (TAGAH1801819Z160)
   H2O + Triacylglycerol (18:0/18:1(9Z)/16:0) → 1,2-Diacyl-sn-glycerol (1-octadecanoyl,2-(9Z)-octadecenoyl, 18:0/18:1(9Z)) + H+ + Hexadecanoate (n-C16:0)  (cytosol)
   Genes: CRv4_Au5.s1.g1020.t1 or CRv4_Au5.s1.g2116.t1 or CRv4_Au5.s14.g5292.t1 or CRv4_Au5.s14.g5372.t1 or CRv4_Au5.s2.g9351.t1 or CRv4_Au5.s3.g11014.t1 or CRv4_Au5.s5.g12039.t1 or CRv4_Au5.s6.g12901.t1 or CRv4_Au5.s7.g13939.t1 or CRv4_Au5.s27.g10015.t1

151. acyl-CoA: diacylglycerol acyltransferase (18:0) (ACOADAGAT1801819Z180)
   1,2-Diacyl-sn-glycerol (1-octadecanoyl,2-(9Z)-octadecenoyl, 18:0/18:1(9Z)) + octadecanoyl-coa → CoA + Triacylglycerol (18:0/18:1(9Z)/18:0)  (cytosol)
   Genes: CRv4_Au5.s1.g1886.t1 or CRv4_Au5.s12.g4218.t1 or CRv4_Au5.s3.g11242.t1

152. triacylglycerol acylhydrolase (18:0/18:1(9Z)/18:0) (TAGAH1801819Z180)
   H2O + Triacylglycerol (18:0/18:1(9Z)/18:0) → 1,2-Diacyl-sn-glycerol (1-octadecanoyl,2-(9Z)-octadecenoyl, 18:0/18:1(9Z)) + H+ + octadecanoate (n-C18:0)  (cytosol)
   Genes: CRv4_Au5.s1.g1020.t1 or CRv4_Au5.s1.g2116.t1 or CRv4_Au5.s14.g5292.t1 or CRv4_Au5.s14.g5372.t1 or CRv4_Au5.s2.g9351.t1 or CRv4_Au5.s3.g11014.t1 or CRv4_Au5.s5.g12039.t1 or CRv4_Au5.s6.g12901.t1 or CRv4_Au5.s7.g13939.t1 or CRv4_Au5.s27.g10015.t1

153. acyl-CoA: diacylglycerol acyltransferase (18:1(11Z)) (ACOADAGAT1801819Z18111Z)
   1,2-Diacyl-sn-glycerol (1-octadecanoyl,2-(9Z)-octadecenoyl, 18:0/18:1(9Z)) + (11Z)-octadecenoyl-coa → CoA + Triacylglycerol (18:0/18:1(9Z)/18:1(11Z))  (cytosol)
   Genes: CRv4_Au5.s1.g1886.t1 or CRv4_Au5.s12.g4218.t1 or CRv4_Au5.s3.g11242.t1

154. triacylglycerol acylhydrolase (18:0/18:1(9Z)/18:1(11Z)) (TAGAH1801819Z18111Z)
   H2O + Triacylglycerol (18:0/18:1(9Z)/18:1(11Z)) → 1,2-Diacyl-sn-glycerol (1-octadecanoyl,2-(9Z)-octadecenoyl, 18:0/18:1(9Z)) + H+ + octadecenoate (18:1(11Z))  (cytosol)
   Genes: CRv4_Au5.s1.g1020.t1 or CRv4_Au5.s1.g2116.t1 or CRv4_Au5.s14.g5292.t1 or CRv4_Au5.s14.g5372.t1 or CRv4_Au5.s2.g9351.t1 or CRv4_Au5.s3.g11014.t1 or CRv4_Au5.s5.g12039.t1 or CRv4_Au5.s6.g12901.t1 or CRv4_Au5.s7.g13939.t1 or CRv4_Au5.s27.g10015.t1

155. acyl-CoA: diacylglycerol acyltransferase (18:3(5Z,9Z,12Z)) (ACOADAGAT1801819Z1835Z9Z12Z)
   1,2-Diacyl-sn-glycerol (1-octadecanoyl,2-(9Z)-octadecenoyl, 18:0/18:1(9Z)) + pinolenyl-coa → CoA + Triacylglycerol (18:0/18:1(9Z)/18:3(5Z,9Z,12Z))  (cytosol)
   Genes: CRv4_Au5.s1.g1886.t1 or CRv4_Au5.s12.g4218.t1 or CRv4_Au5.s3.g11242.t1

156. triacylglycerol acylhydrolase (18:0/18:1(9Z)/18:3(5Z,9Z,12Z)) (TAGAH1801819Z1835Z9Z12Z)
   H2O + Triacylglycerol (18:0/18:1(9Z)/18:3(5Z,9Z,12Z)) → 1,2-Diacyl-sn-glycerol (1-octadecanoyl,2-(9Z)-octadecenoyl, 18:0/18:1(9Z)) + H+ + pinolenic acid (18:3(5Z,9Z,12Z))  (cytosol)
   Genes: CRv4_Au5.s1.g1020.t1 or CRv4_Au5.s1.g2116.t1 or CRv4_Au5.s14.g5292.t1 or CRv4_Au5.s14.g5372.t1 or CRv4_Au5.s2.g9351.t1 or CRv4_Au5.s3.g11014.t1 or CRv4_Au5.s5.g12039.t1 or CRv4_Au5.s6.g12901.t1 or CRv4_Au5.s7.g13939.t1 or CRv4_Au5.s27.g10015.t1